A KEGG organism pathway
Organism: Mannheimia haemolytica USDA-ARS-USMARC-184 (Prokaryotes > Bacteria > other Gammaproteobacteria > Mannheimia)
The steps and any description are KEGG's general ones. This genome's genes are matched to them by orthology.

## Reactions
L-Tyrosine <=> 3-(4-Hydroxyphenyl)pyruvate. L-Tyrosine + 2-Oxoglutarate <=> 3-(4-Hydroxyphenyl)pyruvate + L-Glutamate (R00734, EC 2.6.1.1, 2.6.1.9). Catalysed by aspartate aminotransferase: B824_12880; histidinol-phosphate aminotransferase: hisC (B824_14620), hisC (B824_4510).
Prephenate => 3-(4-Hydroxyphenyl)pyruvate. Prephenate + NAD+ <=> 3-(4-Hydroxyphenyl)pyruvate + CO2 + NADH + H+ (R01728, EC 1.3.1.12). Catalysed by chorismate mutase / prephenate dehydrogenase: tyrA (B824_18890).

The pathway described above: Novobiocin biosynthesis - Mannheimia haemolytica USDA-ARS-USMARC-184
KEGG pathway mhat00401
Class: Metabolism > Biosynthesis of other secondary metabolites
